# Pyrimidine metabolism - Bacillus cereus Q1
KEGG pathway bcq00240
Organism: Bacillus cereus Q1 (Prokaryotes > Bacteria > Bacilli > Bacillus)
Derived from the reference map by orthology, which does not show that the pathway is active here.
Class: Metabolism > Nucleotide metabolism

Pyrimidine ribonucleotide biosynthesis, UMP => UDP/UTP,CDP/CTP (module M00052, complete in this genome):
Step 1: UMP <=> UDP. ATP + UMP <=> ADP + UDP (R00158, EC 2.7.4.22). Catalysed by uridylate kinase: pyrH (BCQ_1810), smbA (BCQ_3610).
Step 2: UDP <=> UTP. ATP + UDP <=> ADP + UTP (R00156, EC 2.7.4.6). Catalysed by nucleoside-diphosphate kinase: ndk (BCQ_1584).
Step 3: UTP => CTP. ATP + UTP + Ammonia <=> ADP + Orthophosphate + CTP (R00571, EC 6.3.4.2). Catalysed by CTP synthase: ctrA (BCQ_5179). Alternatively: ATP + UTP + L-Glutamine + H2O <=> ADP + Orthophosphate + CTP + L-Glutamate (R00573, EC 6.3.4.2). Catalysed by CTP synthase: ctrA.
Step 4: CTP <=> CDP. ATP + CDP <=> ADP + CTP (R00570, EC 2.7.4.6). Catalysed by nucleoside-diphosphate kinase: ndk.

Deoxyribonucleotide biosynthesis, ADP/GDP/CDP/UDP => dATP/dGTP/dCTP/dUTP (module M00053, complete in this genome):
Step 1: ADP => dADP. dADP + Thioredoxin disulfide + H2O <=> Thioredoxin + ADP (R02017, EC 1.17.4.1). Catalysed by ribonucleoside-diphosphate reductase alpha chain: nrdE (BCQ_1424), nrdE (BCQ_1425); ribonucleoside-diphosphate reductase beta chain: nrdF (BCQ_1426).
Step 2: dADP => dATP. ATP + dADP <=> ADP + dATP (R01137, EC 2.7.4.6). Catalysed by nucleoside-diphosphate kinase: ndk.
Step 3: New starting compound: GDP => dGDP. dGDP + Thioredoxin disulfide + H2O <=> GDP + Thioredoxin (R02019, EC 1.17.4.1). Catalysed by ribonucleoside-diphosphate reductase alpha chain: nrdE; ribonucleoside-diphosphate reductase beta chain: nrdF.
Step 4: dGDP => dGTP. ATP + dGDP <=> ADP + dGTP (R01857, EC 2.7.4.6). Catalysed by nucleoside-diphosphate kinase: ndk.
Step 5: New starting compound: CDP => dCDP. dCDP + Thioredoxin disulfide + H2O <=> Thioredoxin + CDP (R02024, EC 1.17.4.1). Catalysed by ribonucleoside-diphosphate reductase alpha chain: nrdE; ribonucleoside-diphosphate reductase beta chain: nrdF.
Step 6: dCDP <=> dCTP. ATP + dCDP <=> ADP + dCTP (R02326, EC 2.7.4.6). Catalysed by nucleoside-diphosphate kinase: ndk.
Step 7: New starting compound: UDP => dUDP. dUDP + Thioredoxin disulfide + H2O <=> Thioredoxin + UDP (R02018, EC 1.17.4.1). Catalysed by ribonucleoside-diphosphate reductase alpha chain: nrdE; ribonucleoside-diphosphate reductase beta chain: nrdF.
Step 8: dUDP <=> dUTP. ATP + dUDP <=> ADP + dUTP (R02331, EC 2.7.4.6). Catalysed by nucleoside-diphosphate kinase: ndk.

De novo pyrimidine biosynthesis, glutamine (+ PRPP) => UMP (module M00051, partly present):
Step 1: L-Glutamine => Carbamoyl phosphate. 2 ATP + L-Glutamine + HCO3- + H2O <=> 2 ADP + Orthophosphate + L-Glutamate + Carbamoyl phosphate (R00575, EC 6.3.5.5). Catalysed by carbamoyl-phosphate synthase large subunit: carB (BCQ_3672); carbamoyl-phosphate synthase small subunit: carA (BCQ_3673).
Step 2: Carbamoyl phosphate => N-Carbamoyl-L-aspartate. Carbamoyl phosphate + L-Aspartate <=> Orthophosphate + N-Carbamoyl-L-aspartate (R01397, EC 2.1.3.2). Catalysed by aspartate carbamoyltransferase catalytic subunit: pyrB (BCQ_3675).
Step 3: N-Carbamoyl-L-aspartate <=> (S)-Dihydroorotate. (S)-Dihydroorotate + H2O <=> N-Carbamoyl-L-aspartate (R01993, EC 3.5.2.3). Catalysed by dihydroorotase: pyrC (BCQ_3674), adenine deaminase (BCQ_4664).
Step 4: (S)-Dihydroorotate <=> Orotate. (S)-Dihydroorotate + NAD+ <=> Orotate + H+ + NADH (R01869, EC 1.3.1.14). Catalysed by dihydroorotate dehydrogenase electron transfer subunit: pyrK (BCQ_3671); dihydroorotate dehydrogenase (NAD+) catalytic subunit: pyrD (BCQ_3670).
Step 5: Orotate + 5-Phospho-alpha-D-ribose 1-diphosphate <=> Orotidine 5'-phosphate. Orotidine 5'-phosphate + Diphosphate <=> Orotate + 5-Phospho-alpha-D-ribose 1-diphosphate (R01870, EC 2.4.2.10). Catalysed by orotate phosphoribosyltransferase: pyrE (BCQ_0687), pyrE (BCQ_3668).
Step 6: Orotidine 5'-phosphate => UMP. Orotidine 5'-phosphate <=> UMP + CO2 (R00965, EC 4.1.1.23). Catalysed by orotidine-5'-phosphate decarboxylase: pyrF (BCQ_3669).

Pyrimidine deoxyribonucleotide biosynthesis, UDP => dTTP (module M00938, partly present):
Step 1: UDP => dUDP. Reaction R02018 (nrdE, nrdF), as in step 7 of module M00053.
Step 2: dUDP <=> dUTP. Reaction R02331 (ndk), as in step 8 of module M00053.
Step 3: dUTP => dUMP. Reaction R02100. No gene is listed for this step.
Step 4: dUMP => dTMP. dUMP + 5,10-Methylenetetrahydrofolate <=> Dihydrofolate + dTMP (R02101, EC 2.1.1.45). Catalysed by thymidylate synthase: thyA (BCQ_2174).
Step 5: dTMP => dTDP. ATP + dTMP <=> ADP + dTDP (R02094, EC 2.7.4.9). Catalysed by dTMP kinase: tmk (BCQ_0037).
Step 6: dTDP <=> dTTP. ATP + dTDP <=> ADP + dTTP (R02093, EC 2.7.4.6). Catalysed by nucleoside-diphosphate kinase: ndk.

Further reactions:
- Uracil => UMP. UMP + Diphosphate <=> Uracil + 5-Phospho-alpha-D-ribose 1-diphosphate (R00966, EC 2.4.2.9). Catalysed by uracil phosphoribosyltransferase: upp (BCQ_5155); pyrimidine operon attenuation protein / uracil phosphoribosyltransferase: upp (BCQ_3677).
- UMP => Uridine. UMP + H2O <=> Uridine + Orthophosphate (R00963, EC 3.1.3.5). Catalysed by 5'-nucleotidase: BCQ_3891; 5'-nucleotidase / UDP-sugar diphosphatase: BCQ_2964.
- Uridine => UMP. ATP + Uridine <=> ADP + UMP (R00964, EC 2.7.1.48). Catalysed by uridine kinase: BCQ_2826, udk (BCQ_4164).
- Uridine => UMP. UTP + Uridine <=> UDP + UMP (R00967). Catalysed by uridine kinase: BCQ_2826, udk.
- Uridine => UMP. GTP + Uridine <=> GDP + UMP (R00968, EC 2.7.1.48). Catalysed by uridine kinase: BCQ_2826, udk.
- Uridine => UMP. ITP + Uridine <=> IDP + UMP (R00970). Catalysed by uridine kinase: BCQ_2826, udk.
- Uridine <=> Uracil. Uridine + Orthophosphate <=> Uracil + alpha-D-Ribose 1-phosphate (R01876, EC 2.4.2.2). Catalysed by pyrimidine-nucleoside phosphorylase: pyn (BCQ_1889), pdp (BCQ_3876).
- Uridine => UMP. dGTP + Uridine <=> dGDP + UMP (R01880). Catalysed by uridine kinase: BCQ_2826, udk.
- Uridine => UMP. dTTP + Uridine <=> dTDP + UMP (R02097). Catalysed by uridine kinase: BCQ_2826, udk.
- Uridine => UMP. dCTP + Uridine <=> dCDP + UMP (R02327). Catalysed by uridine kinase: BCQ_2826, udk.
- Uridine => UMP. dUTP + Uridine <=> dUDP + UMP (R02332). Catalysed by uridine kinase: BCQ_2826, udk.
- dUMP => dUDP. ATP + dUMP <=> ADP + dUDP (R02098, EC 2.7.4.9). Catalysed by dTMP kinase: tmk.
- dUMP => Deoxyuridine. dUMP + H2O <=> Deoxyuridine + Orthophosphate (R02102, EC 3.1.3.5). Catalysed by 5'-nucleotidase: BCQ_3891; 5'-nucleotidase / UDP-sugar diphosphatase: BCQ_2964.
- Deoxyuridine => dUMP. ATP + Deoxyuridine <=> ADP + dUMP (R02099, EC 2.7.1.21). Catalysed by thymidine kinase: tdk (BCQ_5171).
- Deoxyuridine <=> Uracil. Deoxyuridine + Orthophosphate <=> Uracil + 2-Deoxy-D-ribose 1-phosphate (R02484, EC 2.4.2.2). Catalysed by pyrimidine-nucleoside phosphorylase: pyn, pdp.
- dTMP => Thymidine. dTMP + H2O <=> Thymidine + Orthophosphate (R01569, EC 3.1.3.5). Catalysed by 5'-nucleotidase: BCQ_3891; 5'-nucleotidase / UDP-sugar diphosphatase: BCQ_2964.
- Thymidine => dTMP. ATP + Thymidine <=> ADP + dTMP (R01567, EC 2.7.1.21). Catalysed by thymidine kinase: tdk.
- Thymidine <=> Thymine + 2-Deoxy-D-ribose 1-phosphate. Thymidine + Orthophosphate <=> Thymine + 2-Deoxy-D-ribose 1-phosphate (R01570, EC 2.4.2.2). Catalysed by pyrimidine-nucleoside phosphorylase: pyn, pdp.
- dTTP => dTMP. dTTP + H2O <=> dTMP + Diphosphate (R11323, EC 3.6.1.-). Catalysed by nucleoside triphosphate pyrophosphatase: maf (BCQ_4242).
- UTP => UMP. UTP + H2O <=> UMP + Diphosphate (R00662, EC 3.6.1.-). Catalysed by nucleoside triphosphate pyrophosphatase: maf.
- UTP => dUTP. UTP + Formate <=> dUTP + CO2 + H2O (R11635, EC 1.1.98.6). Catalysed by ribonucleoside-triphosphate reductase (formate): nrdD (BCQ_3396).
- CTP => CMP. CTP + H2O <=> CMP + Diphosphate (R00515, EC 3.6.1.-). Catalysed by nucleoside triphosphate pyrophosphatase: maf.
- Cytosine <=> Cytidine. Cytidine + Orthophosphate <=> Cytosine + alpha-D-Ribose 1-phosphate (R02296, EC 2.4.2.2). Catalysed by pyrimidine-nucleoside phosphorylase: pyn, pdp.
- Cytidine => CMP. ATP + Cytidine <=> ADP + CMP (R00513, EC 2.7.1.48). Catalysed by uridine kinase: BCQ_2826, udk.
- CMP => Cytidine. CMP + H2O <=> Cytidine + Orthophosphate (R00511, EC 3.1.3.5). Catalysed by 5'-nucleotidase: BCQ_3891; 5'-nucleotidase / UDP-sugar diphosphatase: BCQ_2964.
- Cytidine => CMP. UTP + Cytidine <=> UDP + CMP (R00516). Catalysed by uridine kinase: BCQ_2826, udk.
- CMP <=> CDP. ATP + CMP <=> ADP + CDP (R00512, EC 2.7.4.25). Catalysed by CMP/dCMP kinase: cmk (BCQ_1566).
- dCMP => dUMP. dCMP + H2O <=> dUMP + Ammonia (R01663, EC 3.5.4.12). Catalysed by dCMP deaminase: comEB (BCQ_4112).
- dCMP => Deoxycytidine. dCMP + H2O <=> Deoxycytidine + Orthophosphate (R01664, EC 3.1.3.5). Catalysed by 5'-nucleotidase: BCQ_3891; 5'-nucleotidase / UDP-sugar diphosphatase: BCQ_2964.
- Deoxycytidine => dCMP. ATP + Deoxycytidine <=> ADP + dCMP (R01666, EC 2.7.1.74). Catalysed by deoxyadenosine/deoxycytidine kinase: dck (BCQ_0021).
- dCMP <=> dCDP. ATP + dCMP <=> ADP + dCDP (R01665, EC 2.7.4.25). Catalysed by CMP/dCMP kinase: cmk.
- 2'-Deoxy-5-hydroxymethylcytidine-5'-diphosphate => 2'-Deoxy-5-hydroxymethylcytidine-5'-triphosphate. 2'-Deoxy-5-hydroxymethylcytidine-5'-diphosphate + ATP <=> 2'-Deoxy-5-hydroxymethylcytidine-5'-triphosphate + ADP (R00139, EC 2.7.4.6). Catalysed by nucleoside-diphosphate kinase: ndk.
- Deoxycytidine => Deoxyuridine. Deoxycytidine + H2O <=> Deoxyuridine + Ammonia (R02485, EC 3.5.4.5). Catalysed by cytidine deaminase: cdd (BCQ_1890), bsr (BCQ_2691), BCQ_3435, cdd (BCQ_4087).
- Cytidine => CMP. GTP + Cytidine <=> GDP + CMP (R00517, EC 2.7.1.48). Catalysed by uridine kinase: BCQ_2826, udk.
- Cytidine => CMP. dATP + Cytidine <=> dADP + CMP (R01548). Catalysed by uridine kinase: BCQ_2826, udk.
- Cytidine => Uridine. Cytidine + H2O <=> Uridine + Ammonia (R01878, EC 3.5.4.5). Catalysed by cytidine deaminase: cdd, bsr, BCQ_3435.
- Cytidine => CMP. dGTP + Cytidine <=> dGDP + CMP (R02091). Catalysed by uridine kinase: BCQ_2826, udk.
- Cytidine => CMP. dCTP + Cytidine <=> dCDP + CMP (R02371). Catalysed by uridine kinase: BCQ_2826, udk.
- Cytidine => CMP. dUTP + Cytidine <=> dUDP + CMP (R02372). Catalysed by uridine kinase: BCQ_2826, udk.
- CTP => dCTP. CTP + Formate <=> dCTP + CO2 + H2O (R11636, EC 1.1.98.6). Catalysed by ribonucleoside-triphosphate reductase (formate): nrdD.
- 2',3'-Cyclic UMP => 3'-UMP. 2',3'-Cyclic UMP + H2O <=> 3'-UMP (R03538, EC 3.1.4.16). Catalysed by 2',3'-cyclic-nucleotide 2'-phosphodiesterase / 3'-nucleotidase: cpdC (BCQ_3491), cpdB (BCQ_3913); 2',3'-cyclic-nucleotide 2'-phosphodiesterase: BCQ_3563.
- 3'-UMP => Uridine. 3'-UMP + H2O <=> Uridine + Orthophosphate (R01877, EC 3.1.3.6). Catalysed by 2',3'-cyclic-nucleotide 2'-phosphodiesterase / 3'-nucleotidase: cpdC, cpdB.
- 2',3'-Cyclic CMP => 3'-CMP. 2',3'-Cyclic CMP + H2O <=> 3'-CMP (R03929, EC 3.1.4.16). Catalysed by 2',3'-cyclic-nucleotide 2'-phosphodiesterase / 3'-nucleotidase: cpdC, cpdB; 2',3'-cyclic-nucleotide 2'-phosphodiesterase: BCQ_3563.
- 3'-CMP => Cytidine. 3'-CMP + H2O <=> Cytidine + Orthophosphate (R02370, EC 3.1.3.6). Catalysed by 2',3'-cyclic-nucleotide 2'-phosphodiesterase / 3'-nucleotidase: cpdC, cpdB.

Modules complete in this genome:
- Pyrimidine ribonucleotide biosynthesis, UMP => UDP/UTP,CDP/CTP (M00052)
- Deoxyribonucleotide biosynthesis, ADP/GDP/CDP/UDP => dATP/dGTP/dCTP/dUTP (M00053)
